A KEGG organism pathway
Organism: Nissabacter sp. SGAir0207 (Prokaryotes > Bacteria > Enterobacteria > Nissabacter) (part 3 of 10)
Projected from a reference pathway through KEGG orthologs, so not all of it need apply to this organism.

## Reaction sequence 15
6) 5-Amino-6-(1-D-ribitylamino)uracil + L-3,4-Dihydroxybutan-2-one 4-phosphate <=> 6,7-Dimethyl-8-(D-ribityl)lumazine. 5-Amino-6-(1-D-ribitylamino)uracil + L-3,4-Dihydroxybutan-2-one 4-phosphate <=> 6,7-Dimethyl-8-(D-ribityl)lumazine + 2 H2O + Orthophosphate (R04457, EC 2.5.1.78). Catalysed by 6,7-dimethyl-8-ribityllumazine synthase: C1N62_12900.
7) 6,7-Dimethyl-8-(D-ribityl)lumazine <=> Riboflavin. 2 6,7-Dimethyl-8-(D-ribityl)lumazine <=> Riboflavin + 5-Amino-6-(1-D-ribitylamino)uracil (R00066, EC 2.5.1.9). Catalysed by riboflavin synthase: C1N62_09340.
8) Riboflavin <=> FMN. ATP + Riboflavin <=> ADP + FMN (R00549, EC 2.7.1.26). Catalysed by riboflavin kinase / FMN adenylyltransferase: C1N62_14570.
9) FMN <=> FAD. ATP + FMN <=> Diphosphate + FAD (R00161, EC 2.7.7.2). Catalysed by riboflavin kinase / FMN adenylyltransferase: C1N62_14570.

## Reaction sequence 16
1) Chorismate <=> Isochorismate (R01717, EC 5.4.4.2). Catalysed by menaquinone-specific isochorismate synthase: C1N62_05115.
2) Isochorismate <=> 2-Succinyl-5-enolpyruvyl-6-hydroxy-3-cyclohexene-1-carboxylate. Isochorismate + 2-Oxoglutarate <=> 2-Succinyl-5-enolpyruvyl-6-hydroxy-3-cyclohexene-1-carboxylate + CO2 (R08165, EC 2.2.1.9). Catalysed by 2-succinyl-5-enolpyruvyl-6-hydroxy-3-cyclohexene-1-carboxylate synthase: C1N62_05120.
3) 2-Succinyl-5-enolpyruvyl-6-hydroxy-3-cyclohexene-1-carboxylate <=> (1R,6R)-6-Hydroxy-2-succinylcyclohexa-2,4-diene-1-carboxylate. 2-Succinyl-5-enolpyruvyl-6-hydroxy-3-cyclohexene-1-carboxylate <=> (1R,6R)-6-Hydroxy-2-succinylcyclohexa-2,4-diene-1-carboxylate + Pyruvate (R08166, EC 4.2.99.20). Catalysed by 2-succinyl-6-hydroxy-2,4-cyclohexadiene-1-carboxylate synthase: C1N62_05125.
4) (1R,6R)-6-Hydroxy-2-succinylcyclohexa-2,4-diene-1-carboxylate <=> 2-Succinylbenzoate. 2-Succinylbenzoate + H2O <=> (1R,6R)-6-Hydroxy-2-succinylcyclohexa-2,4-diene-1-carboxylate (R04031, EC 4.2.1.113). Catalysed by o-succinylbenzoate synthase: C1N62_05135.
5) 2-Succinylbenzoate <=> 2-Succinylbenzoyl-CoA. ATP + 2-Succinylbenzoate + CoA <=> AMP + Diphosphate + 2-Succinylbenzoyl-CoA (R04030, EC 6.2.1.26). Catalysed by o-succinylbenzoate---CoA ligase: C1N62_05140.
6) 2-Succinylbenzoyl-CoA <=> 1,4-Dihydroxy-2-naphthoyl-CoA. 2-Succinylbenzoyl-CoA <=> 1,4-Dihydroxy-2-naphthoyl-CoA + H2O (R07263, EC 4.1.3.36). Catalysed by naphthoate synthase: C1N62_05130.
7) 1,4-Dihydroxy-2-naphthoyl-CoA <=> 1,4-Dihydroxy-2-naphthoate. 1,4-Dihydroxy-2-naphthoyl-CoA + H2O <=> 1,4-Dihydroxy-2-naphthoate + CoA (R07262, EC 3.1.2.28). Catalysed by 1,4-dihydroxy-2-naphthoyl-CoA hydrolase: C1N62_09420.
8) 1,4-Dihydroxy-2-naphthoate + all-trans-Polyprenyl diphosphate <=> Demethylmenaquinol. all-trans-Polyprenyl diphosphate + 1,4-Dihydroxy-2-naphthoate <=> Demethylmenaquinol + Diphosphate + CO2 (R10757, EC 2.5.1.74). Catalysed by 1,4-dihydroxy-2-naphthoate polyprenyltransferase: C1N62_16870.
9) Demethylmenaquinol <=> Menaquinol. Demethylmenaquinol + S-Adenosyl-L-methionine <=> Menaquinol + S-Adenosyl-L-homocysteine (R09736, EC 2.1.1.163). Catalysed by demethylmenaquinone methyltransferase / 2-methoxy-6-polyprenyl-1,4-benzoquinol methylase: C1N62_16215.

## Reaction sequence 17
1) Chorismate <=> 4-Hydroxybenzoate. 4-Hydroxybenzoate + Pyruvate <=> Chorismate (R01302, EC 4.1.3.40). Catalysed by chorismate lyase: C1N62_15780.
2) 4-Hydroxybenzoate + all-trans-Polyprenyl diphosphate <=> 4-Hydroxy-3-polyprenylbenzoate. all-trans-Polyprenyl diphosphate + 4-Hydroxybenzoate <=> 4-Hydroxy-3-polyprenylbenzoate + Diphosphate (R05000, EC 2.5.1.39). Catalysed by 4-hydroxybenzoate polyprenyltransferase: ubiA (C1N62_15775).
3) 4-Hydroxy-3-polyprenylbenzoate <=> 2-Polyprenylphenol. 2-Polyprenylphenol + CO2 <=> 4-Hydroxy-3-polyprenylbenzoate (R04985, EC 4.1.1.98). Catalysed by 4-hydroxy-3-polyprenylbenzoate decarboxylase: C1N62_16165; flavin prenyltransferase: C1N62_04885.
4) 2-Polyprenylphenol <=> 2-Polyprenyl-6-hydroxyphenol. 2-Polyprenylphenol + NADPH + H+ + Oxygen <=> 2-Polyprenyl-6-hydroxyphenol + NADP+ + H2O (R08768, EC 1.14.13.240). Catalysed by 2-polyprenylphenol 6-hydroxylase: C1N62_02880.
5) 2-Polyprenyl-6-hydroxyphenol <=> 2-Polyprenyl-6-methoxyphenol. 2-Polyprenyl-6-hydroxyphenol + S-Adenosyl-L-methionine <=> 2-Polyprenyl-6-methoxyphenol + S-Adenosyl-L-homocysteine (R08769, EC 2.1.1.222). Catalysed by 2-polyprenyl-6-hydroxyphenyl methylase / 3-demethylubiquinone-9 3-methyltransferase: C1N62_05180.
6) 2-Polyprenyl-6-methoxyphenol <=> 2-Methoxy-6-all-trans-polyprenyl-1,4-benzoquinol. 2-Polyprenyl-6-methoxyphenol + Oxygen <=> 2-Methoxy-6-all-trans-polyprenyl-1,4-benzoquinol + H2O (R12658, EC 1.14.13.-). Catalysed by 2-octaprenyl-6-methoxyphenol hydroxylase: C1N62_02875.
7) 2-Methoxy-6-all-trans-polyprenyl-1,4-benzoquinol <=> 5-Methoxy-2-methyl-3-(all-trans-polyprenyl)benzene-1,4-diol. S-Adenosyl-L-methionine + 2-Methoxy-6-all-trans-polyprenyl-1,4-benzoquinol <=> S-Adenosyl-L-homocysteine + 5-Methoxy-2-methyl-3-(all-trans-polyprenyl)benzene-1,4-diol (R09737, EC 2.1.1.201). Catalysed by demethylmenaquinone methyltransferase / 2-methoxy-6-polyprenyl-1,4-benzoquinol methylase: C1N62_16215.
8) 5-Methoxy-2-methyl-3-(all-trans-polyprenyl)benzene-1,4-diol <=> 3-Demethylubiquinol. 5-Methoxy-2-methyl-3-(all-trans-polyprenyl)benzene-1,4-diol + Reduced acceptor + Oxygen <=> 3-Demethylubiquinol + Acceptor + H2O (R12067, EC 1.14.99.60). Catalysed by 3-demethoxyubiquinol 3-hydroxylase: C1N62_12105.
9) 3-Demethylubiquinol <=> Ubiquinol. S-Adenosyl-L-methionine + 3-Demethylubiquinol <=> S-Adenosyl-L-homocysteine + Ubiquinol (R12657, EC 2.1.1.64). Catalysed by 2-polyprenyl-6-hydroxyphenyl methylase / 3-demethylubiquinone-9 3-methyltransferase: C1N62_05180.

## Reaction sequence 18
1) D-Glyceraldehyde 3-phosphate + Pyruvate <=> 1-Deoxy-D-xylulose 5-phosphate. Pyruvate + D-Glyceraldehyde 3-phosphate <=> 1-Deoxy-D-xylulose 5-phosphate + CO2 (R05636, EC 2.2.1.7). Catalysed by 1-deoxy-D-xylulose-5-phosphate synthase: C1N62_12875.
2) 1-Deoxy-D-xylulose 5-phosphate <=> 2-C-Methyl-D-erythritol 4-phosphate. 2-C-Methyl-D-erythritol 4-phosphate + NADP+ <=> 1-Deoxy-D-xylulose 5-phosphate + NADPH + H+ (R05688, EC 1.1.1.267). Catalysed by 1-deoxy-D-xylulose-5-phosphate reductoisomerase: C1N62_03340.
3) 2-C-Methyl-D-erythritol 4-phosphate <=> 4-(Cytidine 5'-diphospho)-2-C-methyl-D-erythritol. 2-C-Methyl-D-erythritol 4-phosphate + CTP <=> 4-(Cytidine 5'-diphospho)-2-C-methyl-D-erythritol + Diphosphate (R05633, EC 2.7.7.60). Catalysed by 2-C-methyl-D-erythritol 4-phosphate cytidylyltransferase: C1N62_13825.
4) 4-(Cytidine 5'-diphospho)-2-C-methyl-D-erythritol <=> 2-Phospho-4-(cytidine 5'-diphospho)-2-C-methyl-D-erythritol. 4-(Cytidine 5'-diphospho)-2-C-methyl-D-erythritol + ATP <=> 2-Phospho-4-(cytidine 5'-diphospho)-2-C-methyl-D-erythritol + ADP (R05634, EC 2.7.1.148). Catalysed by 4-diphosphocytidyl-2-C-methyl-D-erythritol kinase: C1N62_07435.
5) 2-Phospho-4-(cytidine 5'-diphospho)-2-C-methyl-D-erythritol <=> 2-C-Methyl-D-erythritol 2,4-cyclodiphosphate. 2-Phospho-4-(cytidine 5'-diphospho)-2-C-methyl-D-erythritol <=> 2-C-Methyl-D-erythritol 2,4-cyclodiphosphate + CMP (R05637, EC 4.6.1.12). Catalysed by 2-C-methyl-D-erythritol 2,4-cyclodiphosphate synthase: C1N62_13820.
6) 2-C-Methyl-D-erythritol 2,4-cyclodiphosphate <=> 1-Hydroxy-2-methyl-2-butenyl 4-diphosphate. 2-C-Methyl-D-erythritol 2,4-cyclodiphosphate + 2 Reduced ferredoxin <=> 1-Hydroxy-2-methyl-2-butenyl 4-diphosphate + H2O + 2 Oxidized ferredoxin (R08689, EC 1.17.7.1). Catalysed by (E)-4-hydroxy-3-methylbut-2-enyl-diphosphate synthase: C1N62_03935. Alternatively: 1-Hydroxy-2-methyl-2-butenyl 4-diphosphate + H2O + Oxidized flavodoxin <=> 2-C-Methyl-D-erythritol 2,4-cyclodiphosphate + Reduced flavodoxin (R10859, EC 1.17.7.3). Catalysed by (E)-4-hydroxy-3-methylbut-2-enyl-diphosphate synthase: C1N62_03935.
7) 1-Hydroxy-2-methyl-2-butenyl 4-diphosphate <=> Isopentenyl diphosphate. 1-Hydroxy-2-methyl-2-butenyl 4-diphosphate + 2 Reduced ferredoxin + 2 H+ <=> Isopentenyl diphosphate + 2 Oxidized ferredoxin + H2O (R05884, EC 1.17.7.4). Catalysed by 4-hydroxy-3-methylbut-2-en-1-yl diphosphate reductase: C1N62_14550.
8) Isopentenyl diphosphate <=> Dimethylallyl diphosphate (R01123, EC 5.3.3.2). Catalysed by isopentenyl-diphosphate Delta-isomerase: C1N62_05980, C1N62_08295.

## Reaction sequence 19 (genes listed for only part of it)
1) Sulfur-carrier protein <=> Adenylyl-[sulfur-carrier protein]. Sulfur-carrier protein + ATP <=> Adenylyl-[sulfur-carrier protein] + Diphosphate (R07459, EC 2.7.7.73). Catalysed by sulfur carrier protein ThiS adenylyltransferase: C1N62_15985.
2) Adenylyl-[sulfur-carrier protein] <=> Thiocarboxy-[sulfur-carrier protein]. [Enzyme]-S-sulfanylcysteine + Adenylyl-[sulfur-carrier protein] + Reduced acceptor <=> AMP + Thiocarboxy-[sulfur-carrier protein] + [Enzyme]-cysteine + Acceptor (R07461, EC 2.8.1.4). Catalysed by tRNA uracil 4-sulfurtransferase: C1N62_12860.
3) New starting compound: L-Tyrosine <=> Iminoglycine. L-Tyrosine + S-Adenosyl-L-methionine + Reduced acceptor <=> Iminoglycine + 4-Cresol + 5'-Deoxyadenosine + L-Methionine + Acceptor (R10246, EC 4.1.99.19). Catalysed by 2-iminoacetate synthase: C1N62_16000.
4) 1-Deoxy-D-xylulose 5-phosphate + Iminoglycine + Thiocarboxy-[sulfur-carrier protein] <=> 2-[(2R,5Z)-2-Carboxy-4-methylthiazol-5(2H)-ylidene]ethyl phosphate. 1-Deoxy-D-xylulose 5-phosphate + Iminoglycine + Thiocarboxy-[sulfur-carrier protein] <=> 2-[(2R,5Z)-2-Carboxy-4-methylthiazol-5(2H)-ylidene]ethyl phosphate + Sulfur-carrier protein + 2 H2O (R10247, EC 2.8.1.10). Catalysed by thiazole synthase: C1N62_15995.
5) 2-[(2R,5Z)-2-Carboxy-4-methylthiazol-5(2H)-ylidene]ethyl phosphate <=> 2-(2-Carboxy-4-methylthiazol-5-yl)ethyl phosphate. Reaction R09977. No gene is listed for this step.
6) New starting compound: Aminoimidazole ribotide <=> 4-Amino-2-methyl-5-(phosphooxymethyl)pyrimidine. Aminoimidazole ribotide + S-Adenosyl-L-methionine <=> 4-Amino-2-methyl-5-(phosphooxymethyl)pyrimidine + 5'-Deoxyadenosine + L-Methionine + Formate + CO (R03472, EC 4.1.99.17). Catalysed by phosphomethylpyrimidine synthase: C1N62_15975.
7) 4-Amino-2-methyl-5-(phosphooxymethyl)pyrimidine <=> 4-Amino-5-hydroxymethyl-2-methylpyrimidine diphosphate. ATP + 4-Amino-2-methyl-5-(phosphooxymethyl)pyrimidine <=> ADP + 4-Amino-5-hydroxymethyl-2-methylpyrimidine diphosphate (R04509, EC 2.7.4.7). Catalysed by hydroxymethylpyrimidine/phosphomethylpyrimidine kinase: thiD (C1N62_04025).
8) 4-Amino-5-hydroxymethyl-2-methylpyrimidine diphosphate + 2-(2-Carboxy-4-methylthiazol-5-yl)ethyl phosphate <=> Thiamin monophosphate. 4-Amino-5-hydroxymethyl-2-methylpyrimidine diphosphate + 2-(2-Carboxy-4-methylthiazol-5-yl)ethyl phosphate <=> Thiamin monophosphate + Diphosphate + CO2 (R10712, EC 2.5.1.3). Catalysed by thiamine-phosphate pyrophosphorylase: C1N62_15980.
9) Thiamin monophosphate <=> Thiamin diphosphate. ATP + Thiamin monophosphate <=> ADP + Thiamin diphosphate (R00617, EC 2.7.4.16). Catalysed by thiamine-monophosphate kinase: C1N62_12890.

## Reaction sequence 20
1) ADP <=> dADP. dADP + Thioredoxin disulfide + H2O <=> Thioredoxin + ADP (R02017, EC 1.17.4.1). Catalysed by ribonucleoside-diphosphate reductase alpha chain: C1N62_03595, C1N62_05175; ribonucleoside-diphosphate reductase beta chain: nrdF (C1N62_03590), C1N62_05170.
2) dADP <=> dATP. ATP + dADP <=> ADP + dATP (R01137, EC 2.7.4.6). Catalysed by nucleoside-diphosphate kinase: C1N62_03915.
3) New starting compound: GDP <=> dGDP. dGDP + Thioredoxin disulfide + H2O <=> GDP + Thioredoxin (R02019, EC 1.17.4.1). Catalysed by ribonucleoside-diphosphate reductase alpha chain: C1N62_03595, C1N62_05175; ribonucleoside-diphosphate reductase beta chain: nrdF, C1N62_05170.
4) dGDP <=> dGTP. ATP + dGDP <=> ADP + dGTP (R01857, EC 2.7.4.6). Catalysed by nucleoside-diphosphate kinase: C1N62_03915.
5) New starting compound: CDP <=> dCDP. dCDP + Thioredoxin disulfide + H2O <=> Thioredoxin + CDP (R02024, EC 1.17.4.1). Catalysed by ribonucleoside-diphosphate reductase alpha chain: C1N62_03595, C1N62_05175; ribonucleoside-diphosphate reductase beta chain: nrdF, C1N62_05170.
6) dCDP <=> dCTP. ATP + dCDP <=> ADP + dCTP (R02326, EC 2.7.4.6). Catalysed by nucleoside-diphosphate kinase: C1N62_03915.
7) New starting compound: UDP <=> dUDP. dUDP + Thioredoxin disulfide + H2O <=> Thioredoxin + UDP (R02018, EC 1.17.4.1). Catalysed by ribonucleoside-diphosphate reductase alpha chain: C1N62_03595, C1N62_05175; ribonucleoside-diphosphate reductase beta chain: nrdF, C1N62_05170.
8) dUDP <=> dUTP. ATP + dUDP <=> ADP + dUTP (R02331, EC 2.7.4.6). Catalysed by nucleoside-diphosphate kinase: C1N62_03915.

## Reaction sequence 21
1) Oxaloacetate <=> Phosphoenolpyruvate. ATP + Oxaloacetate <=> ADP + Phosphoenolpyruvate + CO2 (R00341, EC 4.1.1.49). Catalysed by phosphoenolpyruvate carboxykinase (ATP): pckA (C1N62_01030).
2) Phosphoenolpyruvate <=> 2-Phospho-D-glycerate. Reaction R00658 (C1N62_13895), as in step 9 of reaction sequence 11.
3) 2-Phospho-D-glycerate <=> 3-Phospho-D-glycerate. Reaction R01518 (C1N62_11750, C1N62_16980, C1N62_14700), as in step 8 of reaction sequence 11.
4) 3-Phospho-D-glycerate <=> 3-Phospho-D-glyceroyl phosphate. Reaction R01512 (C1N62_02810), as in step 7 of reaction sequence 11.
5) 3-Phospho-D-glyceroyl phosphate <=> D-Glyceraldehyde 3-phosphate. Reaction R01061 (C1N62_07965), as in step 6 of reaction sequence 11.
6) D-Glyceraldehyde 3-phosphate <=> Glycerone phosphate. Reaction R01015 (C1N62_16920), as in step 5 of reaction sequence 11.
7) Glycerone phosphate + D-Glyceraldehyde 3-phosphate <=> D-Fructose 1,6-bisphosphate. Reaction R01068 (C1N62_02815, kbaY), as in step 4 of reaction sequence 11.
8) D-Fructose 1,6-bisphosphate <=> D-Fructose 6-phosphate. D-Fructose 1,6-bisphosphate + H2O <=> D-Fructose 6-phosphate + Orthophosphate (R00762, EC 3.1.3.11). Catalysed by fructose-1,6-bisphosphatase II: glpX (C1N62_16895); fructose-1,6-bisphosphatase I: C1N62_01955.

## Reaction sequence 22
1) L-Glutamyl-tRNA(Glu) <=> (S)-4-Amino-5-oxopentanoate. Reaction R04109 (C1N62_07445), as in step 2 of reaction sequence 8.
2) (S)-4-Amino-5-oxopentanoate <=> 5-Aminolevulinate. Reaction R02272 (hemL), as in step 3 of reaction sequence 8.
3) 5-Aminolevulinate <=> Porphobilinogen. Reaction R00036 (C1N62_16180), as in step 4 of reaction sequence 8.
4) Porphobilinogen <=> Hydroxymethylbilane. Reaction R00084 (C1N62_16500), as in step 5 of reaction sequence 8.
5) Hydroxymethylbilane <=> Uroporphyrinogen III. Reaction R03165 (C1N62_16505), as in step 6 of reaction sequence 8.
6) Uroporphyrinogen III <=> Precorrin 2. 2 S-Adenosyl-L-methionine + Uroporphyrinogen III <=> 2 S-Adenosyl-L-homocysteine + Precorrin 2 (R03194, EC 2.1.1.107). Catalysed by uroporphyrin-III C-methyltransferase / precorrin-2 dehydrogenase / sirohydrochlorin ferrochelatase: cobA (C1N62_02675), cobA (C1N62_13855); uroporphyrin-III C-methyltransferase: cobA (C1N62_07165); uroporphyrin-III C-methyltransferase: C1N62_16510.
7) Precorrin 2 <=> Sirohydrochlorin. Precorrin 2 + NAD+ <=> Sirohydrochlorin + NADH + H+ (R03947, EC 1.3.1.76). Catalysed by uroporphyrin-III C-methyltransferase / precorrin-2 dehydrogenase / sirohydrochlorin ferrochelatase: cobA.
8) Sirohydrochlorin <=> Siroheme. Siroheme + 2 H+ <=> Fe2+ + Sirohydrochlorin (R02864, EC 4.99.1.4). Catalysed by uroporphyrin-III C-methyltransferase / precorrin-2 dehydrogenase / sirohydrochlorin ferrochelatase: cobA.

## Reaction sequence 23
1) Chorismate <=> 4-Hydroxybenzoate. Reaction R01302 (C1N62_15780), as in step 1 of reaction sequence 17.
2) 4-Hydroxybenzoate + all-trans-Polyprenyl diphosphate <=> 4-Hydroxy-3-polyprenylbenzoate. Reaction R05000 (ubiA), as in step 2 of reaction sequence 17.
3) 4-Hydroxy-3-polyprenylbenzoate <=> 2-Polyprenylphenol. Reaction R04985 (C1N62_16165, C1N62_04885), as in step 3 of reaction sequence 17.
4) 2-Polyprenylphenol <=> 2-Polyprenyl-6-hydroxyphenol. 2-Polyprenylphenol + Prephenate + Acceptor <=> 2-Polyprenyl-6-hydroxyphenol + Phenylpyruvate + CO2 + Reduced acceptor (R13439, EC 1.97.1.15). Catalysed by 2-(all-trans-polyprenyl)phenol 6-hydroxylase (prephenate) UbiU: C1N62_02130; 2-(all-trans-polyprenyl)phenol 6-hydroxylase (prephenate) UbiV: C1N62_02125.
5) 2-Polyprenyl-6-hydroxyphenol <=> 2-Polyprenyl-6-methoxyphenol. Reaction R08769 (C1N62_05180), as in step 5 of reaction sequence 17.
6) 2-Polyprenyl-6-methoxyphenol <=> 2-Methoxy-6-all-trans-polyprenyl-1,4-benzoquinol. 2-Polyprenyl-6-methoxyphenol + Prephenate + Acceptor <=> 2-Methoxy-6-all-trans-polyprenyl-1,4-benzoquinol + Phenylpyruvate + CO2 + Reduced acceptor (R13440, EC 1.97.1.15). Catalysed by 2-(all-trans-polyprenyl)phenol 6-hydroxylase (prephenate) UbiU: C1N62_02130; 2-(all-trans-polyprenyl)phenol 6-hydroxylase (prephenate) UbiV: C1N62_02125.
7) 2-Methoxy-6-all-trans-polyprenyl-1,4-benzoquinol <=> 5-Methoxy-2-methyl-3-(all-trans-polyprenyl)benzene-1,4-diol. Reaction R09737 (C1N62_16215), as in step 7 of reaction sequence 17.
8) 5-Methoxy-2-methyl-3-(all-trans-polyprenyl)benzene-1,4-diol <=> 3-Demethylubiquinol. 5-Methoxy-2-methyl-3-(all-trans-polyprenyl)benzene-1,4-diol + Prephenate + Acceptor <=> 3-Demethylubiquinol + Phenylpyruvate + CO2 + Reduced acceptor (R13441, EC 1.97.1.15). Catalysed by 2-(all-trans-polyprenyl)phenol 6-hydroxylase (prephenate) UbiU: C1N62_02130; 2-(all-trans-polyprenyl)phenol 6-hydroxylase (prephenate) UbiV: C1N62_02125.
9) 3-Demethylubiquinol <=> Ubiquinol. Reaction R12657 (C1N62_05180), as in step 9 of reaction sequence 17.

## Reaction sequence 24
1) GTP <=> Formamidopyrimidine nucleoside triphosphate. Reaction R00428 (C1N62_11075), as in step 1 of reaction sequence 4.
2) Formamidopyrimidine nucleoside triphosphate <=> 2,5-Diaminopyrimidine nucleoside triphosphate. Reaction R05046 (C1N62_11075), as in step 2 of reaction sequence 4.
3) 2,5-Diaminopyrimidine nucleoside triphosphate <=> 2,5-Diamino-6-(5'-triphosphoryl-3',4'-trihydroxy-2'-oxopentyl)-amino-4-oxopyrimidine. Reaction R05048 (C1N62_11075), as in step 3 of reaction sequence 4.
4) 2,5-Diamino-6-(5'-triphosphoryl-3',4'-trihydroxy-2'-oxopentyl)-amino-4-oxopyrimidine <=> 7,8-Dihydroneopterin 3'-triphosphate. Reaction R04639 (C1N62_11075), as in step 4 of reaction sequence 4.
5) 7,8-Dihydroneopterin 3'-triphosphate <=> 6-Carboxy-5,6,7,8-tetrahydropterin. 7,8-Dihydroneopterin 3'-triphosphate + H2O <=> 6-Carboxy-5,6,7,8-tetrahydropterin + Acetaldehyde + Triphosphate (R09959, EC 4.1.2.50). Catalysed by 6-pyruvoyltetrahydropterin/6-carboxytetrahydropterin synthase: queD (C1N62_13880).
6) 6-Carboxy-5,6,7,8-tetrahydropterin <=> 7-Carboxy-7-carbaguanine. 6-Carboxy-5,6,7,8-tetrahydropterin <=> 7-Carboxy-7-carbaguanine + Ammonia (R10002, EC 4.3.99.3). Catalysed by 7-carboxy-7-deazaguanine synthase: C1N62_13890.
7) 7-Carboxy-7-carbaguanine <=> 7-Cyano-7-carbaguanine. 2 ATP + Ammonia + 7-Carboxy-7-carbaguanine <=> 2 AMP + 2 Diphosphate + 7-Cyano-7-carbaguanine (R09978, EC 6.3.4.20). Catalysed by 7-cyano-7-deazaguanine synthase: C1N62_12750.
8) 7-Cyano-7-carbaguanine <=> 7-Aminomethyl-7-carbaguanine. 7-Aminomethyl-7-carbaguanine + 2 NADP+ <=> 7-Cyano-7-carbaguanine + 2 NADPH + 2 H+ (R07605, EC 1.7.1.13). Catalysed by 7-cyano-7-deazaguanine reductase: C1N62_03275.

## Reaction sequence 25
1) Phosphoenolpyruvate + D-Erythrose 4-phosphate <=> 2-Dehydro-3-deoxy-D-arabino-heptonate 7-phosphate. Phosphoenolpyruvate + D-Erythrose 4-phosphate + H2O <=> 2-Dehydro-3-deoxy-D-arabino-heptonate 7-phosphate + Orthophosphate (R01826, EC 2.5.1.54). Catalysed by 3-deoxy-7-phosphoheptulonate synthase: C1N62_09450, C1N62_11755, C1N62_13490.
2) 2-Dehydro-3-deoxy-D-arabino-heptonate 7-phosphate <=> 3-Dehydroquinate. 2-Dehydro-3-deoxy-D-arabino-heptonate 7-phosphate <=> 3-Dehydroquinate + Orthophosphate (R03083, EC 4.2.3.4). Catalysed by 3-dehydroquinate synthase: C1N62_01090.
3) 3-Dehydroquinate <=> 3-Dehydroshikimate. 3-Dehydroquinate <=> 3-Dehydroshikimate + H2O (R03084, EC 4.2.1.10). Catalysed by 3-dehydroquinate dehydratase I: C1N62_11250; 3-dehydroquinate dehydratase II: aroQ (C1N62_15525).
4) 3-Dehydroshikimate <=> Shikimate. Shikimate + NADP+ <=> 3-Dehydroshikimate + NADPH + H+ (R02413, EC 1.1.1.25). Catalysed by shikimate dehydrogenase: C1N62_01530.
5) Shikimate <=> Shikimate 3-phosphate. ATP + Shikimate <=> ADP + Shikimate 3-phosphate (R02412, EC 2.7.1.71). Catalysed by shikimate kinase: C1N62_01085, C1N62_13060.
6) Shikimate 3-phosphate <=> 5-O-(1-Carboxyvinyl)-3-phosphoshikimate. Phosphoenolpyruvate + Shikimate 3-phosphate <=> Orthophosphate + 5-O-(1-Carboxyvinyl)-3-phosphoshikimate (R03460, EC 2.5.1.19). Catalysed by 3-phosphoshikimate 1-carboxyvinyltransferase: aroA (C1N62_10840).
7) 5-O-(1-Carboxyvinyl)-3-phosphoshikimate <=> Chorismate. 5-O-(1-Carboxyvinyl)-3-phosphoshikimate <=> Chorismate + Orthophosphate (R01714, EC 4.2.3.5). Catalysed by chorismate synthase: C1N62_04760.

## Reaction sequence 26
1) D-Erythrose 4-phosphate <=> 4-Phospho-D-erythronate. D-Erythrose 4-phosphate + NAD+ + H2O <=> 4-Phospho-D-erythronate + NADH + H+ (R01825, EC 1.2.1.72). Catalysed by D-erythrose 4-phosphate dehydrogenase: C1N62_02805.
2) 4-Phospho-D-erythronate <=> 2-Oxo-3-hydroxy-4-phosphobutanoate. 4-Phospho-D-erythronate + NAD+ <=> 2-Oxo-3-hydroxy-4-phosphobutanoate + NADH + H+ (R04210, EC 1.1.1.290). Catalysed by erythronate-4-phosphate dehydrogenase: C1N62_04835.
3) 2-Oxo-3-hydroxy-4-phosphobutanoate <=> O-Phospho-4-hydroxy-L-threonine. O-Phospho-4-hydroxy-L-threonine + 2-Oxoglutarate <=> 2-Oxo-3-hydroxy-4-phosphobutanoate + L-Glutamate (R05085, EC 2.6.1.52). Catalysed by phosphoserine aminotransferase: C1N62_10845.
4) O-Phospho-4-hydroxy-L-threonine <=> 2-Amino-3-oxo-4-phosphonooxybutyrate. O-Phospho-4-hydroxy-L-threonine + NAD+ <=> 2-Amino-3-oxo-4-phosphonooxybutyrate + NADH + H+ (R05681, EC 1.1.1.262). Catalysed by 4-hydroxythreonine-4-phosphate dehydrogenase: pdxA (C1N62_14390).
5) 2-Amino-3-oxo-4-phosphonooxybutyrate <=> 3-Amino-2-oxopropyl phosphate. 2-Amino-3-oxo-4-phosphonooxybutyrate <=> 3-Amino-2-oxopropyl phosphate + CO2 (R07406, EC 1.1.1.262). Catalysed by 4-hydroxythreonine-4-phosphate dehydrogenase: pdxA.
6) 3-Amino-2-oxopropyl phosphate <=> Pyridoxine phosphate. 3-Amino-2-oxopropyl phosphate + 1-Deoxy-D-xylulose 5-phosphate <=> Pyridoxine phosphate + Orthophosphate + 2 H2O (R05838, EC 2.6.99.2). Catalysed by pyridoxine 5-phosphate synthase: C1N62_03775.
7) Pyridoxine phosphate <=> Pyridoxal phosphate. Pyridoxine phosphate + Oxygen <=> Hydrogen peroxide + Pyridoxal phosphate (R00278, EC 1.4.3.5). Catalysed by pyridoxamine 5'-phosphate oxidase: pdxH (C1N62_09240).

## Reaction sequence 27
1) Chorismate <=> Anthranilate. Chorismate + Ammonia <=> Anthranilate + Pyruvate + H2O (R00985, EC 4.1.3.27). Catalysed by anthranilate synthase component I: C1N62_08935; anthranilate synthase component II: C1N62_08940. Alternatively: Chorismate + L-Glutamine <=> Anthranilate + Pyruvate + L-Glutamate (R00986, EC 4.1.3.27). Catalysed by anthranilate synthase component I: C1N62_08935; anthranilate synthase component II: C1N62_08940.
2) Anthranilate <=> N-(5-Phospho-D-ribosyl)anthranilate. N-(5-Phospho-D-ribosyl)anthranilate + Diphosphate <=> Anthranilate + 5-Phospho-alpha-D-ribose 1-diphosphate (R01073, EC 2.4.2.18). Catalysed by anthranilate phosphoribosyltransferase: trpD (C1N62_08945).
3) N-(5-Phospho-D-ribosyl)anthranilate <=> 1-(2-Carboxyphenylamino)-1-deoxy-D-ribulose 5-phosphate (R03509, EC 5.3.1.24). Catalysed by indole-3-glycerol phosphate synthase / phosphoribosylanthranilate isomerase: C1N62_08950.
4) 1-(2-Carboxyphenylamino)-1-deoxy-D-ribulose 5-phosphate <=> Indoleglycerol phosphate. 1-(2-Carboxyphenylamino)-1-deoxy-D-ribulose 5-phosphate <=> Indoleglycerol phosphate + CO2 + H2O (R03508, EC 4.1.1.48). Catalysed by indole-3-glycerol phosphate synthase / phosphoribosylanthranilate isomerase: C1N62_08950.
5) Indoleglycerol phosphate <=> L-Tryptophan. L-Serine + Indoleglycerol phosphate <=> L-Tryptophan + D-Glyceraldehyde 3-phosphate + H2O (R02722, EC 4.2.1.20). Catalysed by tryptophan synthase alpha chain: C1N62_08960; tryptophan synthase beta chain: trpB (C1N62_08955).

## Reaction sequence 28
1) L-Glutamine <=> Carbamoyl phosphate. 2 ATP + L-Glutamine + HCO3- + H2O <=> 2 ADP + Orthophosphate + L-Glutamate + Carbamoyl phosphate (R00575, EC 6.3.5.5). Catalysed by carbamoyl-phosphate synthase large subunit: carB (C1N62_14475); carbamoyl-phosphate synthase small subunit: C1N62_14480.
2) Carbamoyl phosphate <=> N-Carbamoyl-L-aspartate. Carbamoyl phosphate + L-Aspartate <=> Orthophosphate + N-Carbamoyl-L-aspartate (R01397, EC 2.1.3.2). Catalysed by aspartate carbamoyltransferase catalytic subunit: C1N62_15085; aspartate carbamoyltransferase regulatory subunit: C1N62_15090.
3) N-Carbamoyl-L-aspartate <=> (S)-Dihydroorotate. (S)-Dihydroorotate + H2O <=> N-Carbamoyl-L-aspartate (R01993, EC 3.5.2.3). Catalysed by dihydroorotase: C1N62_10205, C1N62_15400.
4) (S)-Dihydroorotate <=> Orotate. (S)-Dihydroorotate + Quinone <=> Orotate + Hydroquinone (R01868, EC 1.3.5.2). Catalysed by dihydroorotate dehydrogenase: C1N62_10685.
5) Orotate + 5-Phospho-alpha-D-ribose 1-diphosphate <=> Orotidine 5'-phosphate. Orotidine 5'-phosphate + Diphosphate <=> Orotate + 5-Phospho-alpha-D-ribose 1-diphosphate (R01870, EC 2.4.2.10). Catalysed by orotate phosphoribosyltransferase: C1N62_17115.
6) Orotidine 5'-phosphate <=> UMP. Orotidine 5'-phosphate <=> UMP + CO2 (R00965, EC 4.1.1.23). Catalysed by orotidine-5'-phosphate decarboxylase: C1N62_08840.

## Reaction sequence 29
1) Acetyl-CoA + Oxaloacetate <=> Citrate. Reaction R00351 (gltA), as in step 1 of reaction sequence 3.
2) Citrate <=> cis-Aconitate. Reaction R01325 (acnA, acnB), as in step 2 of reaction sequence 3.
3) cis-Aconitate <=> Isocitrate. Reaction R01900 (acnA, acnB), as in step 2 of reaction sequence 3.
4) Isocitrate <=> Glyoxylate. Isocitrate <=> Succinate + Glyoxylate (R00479, EC 4.1.3.1). Catalysed by isocitrate/methylisocitrate lyase: C1N62_15880.
5) Acetyl-CoA + Glyoxylate <=> (S)-Malate. (S)-Malate + CoA <=> Acetyl-CoA + H2O + Glyoxylate (R00472, EC 2.3.3.9). Catalysed by malate synthase: C1N62_15885.
6) (S)-Malate <=> Oxaloacetate. Reaction R00342 (C1N62_01985), as in step 10 of reaction sequence 3.

## Reaction sequence 30 (genes listed for only part of it)
1) Geranylgeranyl diphosphate <=> Prephytoene diphosphate. 2 Geranylgeranyl diphosphate <=> Diphosphate + Prephytoene diphosphate (R02065, EC 2.5.1.32). Catalysed by 15-cis-phytoene synthase: C1N62_06000.
2) Prephytoene diphosphate <=> 15-cis-Phytoene. Prephytoene diphosphate <=> Diphosphate + 15-cis-Phytoene (R04218, EC 2.5.1.32). Catalysed by 15-cis-phytoene synthase: C1N62_06000.
3) 15-cis-Phytoene <=> 15,9'-dicis-Phytofluene. Reaction R09653. No gene is listed for this step.
4) 15,9'-dicis-Phytofluene <=> 9,15,9'-tricis-zeta-Carotene. Reaction R09654. No gene is listed for this step.

Name of this pathway: Metabolic pathways - Nissabacter sp. SGAir0207
KEGG pathway nig01100
